Path2Models BMID000000140764: Retinol metabolism
Organism: Thermosipho africanus (strain TCF52B)
1 reaction and 2 genes.
The model assigns no subsystems; reactions are grouped by the KEGG pathway of their KEGG reaction, so a group may be only a fragment of its pathway. Arrows are two-way because the pipeline did not curate directions.

1. retinyl-palmitate palmitohydrolase (MNXR6164_i), EC 3.1.1.-, 3.1.1.1, 3.1.1.13, 3.1.1.21, 3.1.1.3, 3.1.1.64
   H2O + all-trans-retinyl palmitate <=> H(+) + palmitate + all-trans-retinol  (intracellular)
   Genes: MetaCyc_GJOH_814_MONOMER or MetaCyc_GJOH_1316_MONOMER